Path2Models BMID000000140734: Tryptophan metabolism
Organism: Sinorhizobium meliloti (strain AK83)
16 reactions and 44 genes.
The model assigns no subsystems; reactions are grouped by the KEGG pathway of their KEGG reaction, so a group may be only a fragment of its pathway. Arrows are two-way because the pipeline did not curate directions.

1. (S)-3-Hydroxybutanoyl-CoA hydro-lyase (MNXR1863_i), EC 4.2.1.-, 4.2.1.116, 4.2.1.17, 4.2.1.55
   H2O + crotonoyl-CoA(4-) ⇌ (S)-3-hydroxybutanoyl-CoA(4-)  (intracellular)
   Genes: Sinme_0176 or Sinme_3697 or Sinme_4290 or MetaCyc_GJDT_6025_MONOMER or MetaCyc_GJDT_6511_MONOMER or MetaCyc_GJDT_5061_MONOMER or MetaCyc_GJDT_590_MONOMER or MetaCyc_GJDT_1054_MONOMER or MetaCyc_GJDT_2269_MONOMER or MetaCyc_GJDT_2297_MONOMER or MetaCyc_GJDT_3350_MONOMER or MetaCyc_GJDT_3762_MONOMER

2. (S)-3-Hydroxybutanoyl-CoA:NAD+ oxidoreductase (MNXR2899_i), EC 1.1.1.157, 1.1.1.211, 1.1.1.35
   H(+) + NADH(2-) + acetoacetyl-CoA(4-) ⇌ (S)-3-hydroxybutanoyl-CoA(4-) + NAD(+)  (intracellular)
   Genes: Sinme_0176 or Sinme_2700

3. 2-oxoadipate dehydrogenase complex (MNXR103_i), EC 1.2.1.52, 1.2.4.2, 1.8.1.4, 2.3.1.61
   CoA + 2-oxoadipate(2-) + NAD(+) ⇌ NADH(2-) + CO(2) + glutaryl-CoA(5-)  (intracellular)
   Genes: Sinme_3106

4. Glutaryl-CoA:(acceptor) 2,3-oxidoreductase (decarboxylating) (MNXR58248_i), EC 1.3.8.6, 1.3.99.7
   CO(2) + crotonoyl-CoA(4-) + a reduced electron-transfer flavoprotein ⇌ Electron-transferring flavoprotein + glutaryl-CoA(5-)  (intracellular)
   Genes: Sinme_4857

5. 3-(indol-3-yl)pyruvate carboxy-lyase [(2-indol-3-yl)acetaldehyde-forming] (MNXR3106_i), EC 4.1.1.43, 4.1.1.74
   H(+) + 3-(indol-3-yl)pyruvate ⇌ CO(2) + indole-3-acetaldehyde  (intracellular)
   Genes: Sinme_5681

6. L-tryptophan:oxygen 2-oxidoreductase (decarboxylating) (MNXR7538_i), EC 1.13.12.3
   dioxygen + L-tryptophan zwitterion ⇌ CO(2) + H2O + indole-3-acetamide  (intracellular)

7. Indole-3-acetamide hydro-lyase (MNXR15529_i), EC 4.2.1.84
   indole-3-acetamide ⇌ indole-3-acetonitrile + H2O  (intracellular)
   Genes: Sinme_2083 or Sinme_2084 or MetaCyc_GJDT_2117_MONOMER or MetaCyc_GJDT_2118_MONOMER

8. 3-Indoleacetonitrile aminohydrolase (MNXR3912_i), EC 3.5.5.1
   H(+) + indole-3-acetonitrile + 2 H2O ⇌ H(+) + NH4(+) + indole-3-acetate  (intracellular)
   Genes: MetaCyc_GJDT_2581_MONOMER or MetaCyc_GJDT_2714_MONOMER

9. Indole-3-acetaldehyde:NAD+ oxidoreductase (MNXR654_i), EC 1.2.1.3
   H2O + indole-3-acetaldehyde + NAD(+) ⇌ 2 H(+) + NADH(2-) + indole-3-acetate  (intracellular)
   Genes: Sinme_3282 or Sinme_4533 or Sinme_4900 or Sinme_6222 or MetaCyc_GJDT_4255_MONOMER or MetaCyc_GJDT_2590_MONOMER

10. Indole-3-acetamide amidohydrolase (MNXR55042_i), EC 3.5.1.4
   H2O + indole-3-acetamide ⇌ NH4(+) + indole-3-acetate  (intracellular)
   Genes: Sinme_5525 or Sinme_6750 or MetaCyc_GJDT_6813_MONOMER or MetaCyc_GJDT_5591_MONOMER or MetaCyc_GJDT_6011_MONOMER or MetaCyc_GJDT_3200_MONOMER or MetaCyc_GJDT_3594_MONOMER

11. 5-Hydroxyindoleacetaldehyde:NAD+ oxidoreductase (MNXR275_i), EC 1.2.1.3
   2 H(+) + NADH(2-) + (5-hydroxyindol-3-yl)acetate ⇌ (5-hydroxyindol-3-yl)acetaldehyde + H2O + NAD(+)  (intracellular)
   Genes: Sinme_3282 or Sinme_4533 or Sinme_4900 or Sinme_6222 or MetaCyc_GJDT_4255_MONOMER or MetaCyc_GJDT_2590_MONOMER

12. 5-hydroxyindoleacetaldehyde:oxygen oxidoreductase (MNXR274_i), EC 1.2.3.1
   H(+) + (5-hydroxyindol-3-yl)acetate + hydrogen peroxide ⇌ (5-hydroxyindol-3-yl)acetaldehyde + H2O + dioxygen  (intracellular)
   Genes: Sinme_3282 or Sinme_4533 or Sinme_4900 or Sinme_6222

13. R02670 (MNXR46091_i), EC 1.11.1.21, 1.11.1.6
   2 H(+) + 2 hydrogen peroxide + 2 superoxide + Cinnavalininate ⇌ 2 3-hydroxyanthranilate + 4 dioxygen  (intracellular)
   Genes: Sinme_0473 or Sinme_4163 or Sinme_5518

14. substrate,reduced-flaboprotein:oxygen oxidoreductase (RH-hydroxylating or -epoxidizing) (MNXR21194_i), EC 1.14.14.1
   H2O + an oxidized flavoprotein + 6-hydroxymelatonin ⇌ melatonin + a reduced flavoprotein + dioxygen  (intracellular)
   Genes: MetaCyc_GJDT_3446_MONOMER

15. Acetyl-CoA:acetyl-CoA C-acetyltransferase (MNXR341_i), EC 2.3.1.16, 2.3.1.9
   CoA + acetoacetyl-CoA(4-) ⇌ 2 acetyl-CoA(4-)  (intracellular)
   Genes: Sinme_0177 or Sinme_0593 or Sinme_1596 or Sinme_3259 or Sinme_5985

16. R04293 (MNXR4558_i)
   H2O + quinolinate(2-) ⇌ cis,cis-2-amino-3-(3-oxoprop-1-enyl)but-2-enedioate  (intracellular)

Genes: Sinme_0176, Sinme_2700, Sinme_3697, Sinme_4290, MetaCyc_GJDT_6025_MONOMER, MetaCyc_GJDT_6511_MONOMER, MetaCyc_GJDT_5061_MONOMER, MetaCyc_GJDT_590_MONOMER, MetaCyc_GJDT_1054_MONOMER, MetaCyc_GJDT_2269_MONOMER, MetaCyc_GJDT_2297_MONOMER, MetaCyc_GJDT_3350_MONOMER, MetaCyc_GJDT_3762_MONOMER, Sinme_0177, Sinme_0593, Sinme_1596, Sinme_3259, Sinme_5985, Sinme_4857, Sinme_0473, Sinme_4163, Sinme_5518, Sinme_5681, Sinme_3106, Sinme_3282, Sinme_4533, Sinme_4900, Sinme_6222, MetaCyc_GJDT_4255_MONOMER, MetaCyc_GJDT_2590_MONOMER, Sinme_2083, Sinme_2084, MetaCyc_GJDT_2117_MONOMER, MetaCyc_GJDT_2118_MONOMER, Sinme_5525, Sinme_6750, MetaCyc_GJDT_6813_MONOMER, MetaCyc_GJDT_5591_MONOMER, MetaCyc_GJDT_6011_MONOMER, MetaCyc_GJDT_3200_MONOMER, MetaCyc_GJDT_3594_MONOMER, MetaCyc_GJDT_3446_MONOMER, MetaCyc_GJDT_2581_MONOMER, MetaCyc_GJDT_2714_MONOMER